The Consensus Genome-Scale Metabolic Model of Yeast (hongzhonglu/digital_cell_course): Transport [erm, er]
Organism: Saccharomyces cerevisiae S288C
4 reactions.

1. lignoceric acid transport, ER membrane-ER (r_3937)
   lignoceric acid [endoplasmic reticulum membrane] ⇌ lignoceric acid [endoplasmic reticulum]

2. cerotic acid transport, ER membrane-ER (r_3938)
   cerotic acid [endoplasmic reticulum membrane] ⇌ cerotic acid [endoplasmic reticulum]

3. ergosterol transport, ER-ER membrane (r_3939)
   ergosterol [endoplasmic reticulum] ⇌ ergosterol [endoplasmic reticulum membrane]

4. phosphate transport, ER-ER membrane (r_3940)
   phosphate [endoplasmic reticulum] → phosphate [endoplasmic reticulum membrane]